One subsystem of ModelinRefCondition_btocophe_c (bgoli/cbmpy-dev), a genome-scale metabolic model of an organism or community that the file does not name: 3 reactions.
The model file names no subsystems; reactions are grouped by the subsystem or pathway that their identifiers have in BiGG, VMH, KEGG or MetaCyc, so a group may be only a fragment of its pathway.

1. beta-ketoacyl-ACP synthase, EC 2.3.1.-, 2.3.1.179, 2.3.1.180
   H+ + Malonyl-[acyl-carrier protein] + Acetyl-ACP => CO2 + Acetoacetyl-ACP + acyl carrier protein  (cytosol)

2. Malonyl-CoA-ACP transacylase, EC 2.3.1.-, 2.3.1.0, 2.3.1.39
   acyl carrier protein + Malonyl-CoA <=> Malonyl-[acyl-carrier protein] + CoA  (cytosol)

3. beta-ketoacyl-ACP synthase (2), EC 2.3.1.180
   H+ + Malonyl-[acyl-carrier protein] + Acetyl-CoA => CO2 + Acetoacetyl-ACP + CoA  (cytosol)

Subsystem: Membrane Lipid Metabolism